AGORA2 Escherichia coli B str REL606: Urea cycle
Organism: Escherichia coli B str REL606
8 reactions and 18 genes.

- Acetyl-CoA + L-glutamate => N-acetyl-L-glutamate(2-) + Coenzyme A + proton in the cytosol. N-acetylglutamate synthase (EC 2.3.1.1), encoded by 413997.3.2797_1.peg.
- N(2)-acetyl-L-ornithine + Water <=> Acetate + Ornithine in the cytosol. Acetylornithine deacetylase, reversible (EC 3.5.1.14, 3.5.1.16), encoded by 413997.3.1349.peg or 413997.3.1796_10.peg or 413997.3.2638_14.peg or 413997.3.3359.peg.
- L-arginine + Glycine <=> guanidinoacetic acid + Ornithine in the cytosol. Glycine Amidinotransferase, Cytosolic (EC 2.1.4.1), encoded by ECB_RS04220 or ECB_RS12410 or WP_000130189.1 or ECB_RS00045 or ECB_RS20325.
- Carbamoyl phosphate + Ornithine <=> L-citrulline + proton + hydrogenphosphate in the cytosol. ornithine carbamoyltransferase (EC 2.1.3.3), encoded by 413997.3.4347_21.peg.
- proton + Ornithine => Carbon dioxide + Putrescine in the cytosol. Ornithine Decarboxylase (EC 4.1.1.17), encoded by (ECB_RS14770 or WP_000839790.1 or ECB_RS03425) or (ECB_RS14205 or WP_001120711.1).
- S-Adenosylmethioninamine + Putrescine => 5-Methylthioadenosine + proton + Spermidine in the cytosol. Spermidine Synthase (EC 2.5.1.16), encoded by ECB_RS00630.
- 2-acetamido-5-oxopentanoate + Nicotinamide adenine dinucleotide phosphate + hydrogenphosphate <=> N-acetyl-L-gamma-glutamyl phosphate(3-) + proton + Nicotinamide adenine dinucleotide phosphate - reduced in the cytosol. N-acetyl-g-glutamyl-phosphate reductase (EC 1.2.1.38), encoded by 413997.3.4041.peg.
- L-Glutamate 5-semialdehyde => 1-Pyrroline-5-carboxylate + Water + proton in the cytosol. L-Glutamate 5-Semialdehyde Dehydratase (Spontaneous), no gene assigned.